BP (cumbof/muODE): mycobactin biosynthesis
Organism: an organism or community that the file does not name
5 reactions and 4 genes.

reaction | equation | compartment | EC | gene rule | PMID
Malonyl-CoA:[acyl-carrier-protein] S-malonyltransferase | Malonyl-CoA + ACP -> CoA + Malonyl-acyl-carrierprotein- | cytosol | 2.3.1.85, 2.3.1.86 | ABXX02000003_1_138 or ABXX02000003_1_200 or ABXX02000003_1_322 or ABXX02000005_1_97 | -
myristate-[acyl-carrier-protein] ligase | ATP + ACP + Myristic acid -> H+ + AMP + PPi + Myristoyl-ACP | cytosol | 6.2.1.20 | ABXX02000005_1_97 | -
laurate-[acyl-carrier-protein] ligase | ATP + ACP + ddca -> H+ + AMP + PPi + Dodecanoyl-ACP | cytosol | 6.2.1.20 | ABXX02000005_1_97 | -
acyl-[acyl-carrier-protein] synthetase  (n-C10:0) | ATP + ACP + Decanoate -> H+ + AMP + PPi + Decanoyl-ACP | cytosol | 6.2.1.20 | ABXX02000005_1_97 | -
acyl-[acyl-carrier-protein] synthetase  (n-C8:0) | ATP + ACP + octanoate -> H+ + AMP + PPi + Octanoyl-ACP | cytosol | 6.2.1.20 | ABXX02000005_1_97 | -